1-acyl-sn-glycerol-3-phosphate acyltransferase epsilon (gene AGPAT5, UniProt Q9NUQ2, HMDBP03003, locus 8p23.1); also called 1-AGP acyltransferase 5, 1-AGPAT 5, 1-acylglycerol-3-phosphate O-acyltransferase 5, LPAAT-epsilon, Lysophosphatidic acid acyltransferase epsilon (part 46 of 90)

Organism: Homo sapiens

Pathways:
Cardiolipin Biosynthesis CL(i-12:0/i-17:0/a-25:0/18:2(9Z,11Z)) (SMP52768); Cardiolipin Biosynthesis CL(i-12:0/i-17:0/a-25:0/a-13:0) (SMP52769); Cardiolipin Biosynthesis CL(i-12:0/i-17:0/a-25:0/a-15:0) (SMP52770); Cardiolipin Biosynthesis CL(i-12:0/i-17:0/a-25:0/a-17:0) (SMP52771); Cardiolipin Biosynthesis CL(i-12:0/i-17:0/a-25:0/a-21:0) (SMP52772); Cardiolipin Biosynthesis CL(i-12:0/i-17:0/a-25:0/a-25:0) (SMP52773); Cardiolipin Biosynthesis CL(i-12:0/i-17:0/a-25:0/i-12:0) (SMP52774); Cardiolipin Biosynthesis CL(i-12:0/i-17:0/a-25:0/i-13:0) (SMP52775); Cardiolipin Biosynthesis CL(i-12:0/i-17:0/a-25:0/i-14:0) (SMP52776); Cardiolipin Biosynthesis CL(i-12:0/i-17:0/a-25:0/i-15:0) (SMP52777); Cardiolipin Biosynthesis CL(i-12:0/i-17:0/a-25:0/i-16:0) (SMP52778); Cardiolipin Biosynthesis CL(i-12:0/i-17:0/a-25:0/i-17:0) (SMP52779); Cardiolipin Biosynthesis CL(i-12:0/i-17:0/a-25:0/i-18:0) (SMP52780); Cardiolipin Biosynthesis CL(i-12:0/i-17:0/a-25:0/i-19:0) (SMP52781); Cardiolipin Biosynthesis CL(i-12:0/i-17:0/a-25:0/i-20:0) (SMP52782); Cardiolipin Biosynthesis CL(i-12:0/i-17:0/a-25:0/i-21:0) (SMP52783); Cardiolipin Biosynthesis CL(i-12:0/i-17:0/a-25:0/i-22:0) (SMP52784); Cardiolipin Biosynthesis CL(i-12:0/i-17:0/a-25:0/i-24:0) (SMP52785); Cardiolipin Biosynthesis CL(i-12:0/i-17:0/i-12:0/18:2(9Z,11Z)) (SMP52786); Cardiolipin Biosynthesis CL(i-12:0/i-17:0/i-12:0/a-13:0) (SMP52787); Cardiolipin Biosynthesis CL(i-12:0/i-17:0/i-12:0/a-15:0) (SMP52788); Cardiolipin Biosynthesis CL(i-12:0/i-17:0/i-12:0/a-17:0) (SMP52789); Cardiolipin Biosynthesis CL(i-12:0/i-17:0/i-12:0/a-21:0) (SMP52790); Cardiolipin Biosynthesis CL(i-12:0/i-17:0/i-12:0/a-25:0) (SMP52791); Cardiolipin Biosynthesis CL(i-12:0/i-17:0/i-12:0/i-12:0) (SMP52792); Cardiolipin Biosynthesis CL(i-12:0/i-17:0/i-12:0/i-13:0) (SMP52793); Cardiolipin Biosynthesis CL(i-12:0/i-17:0/i-12:0/i-14:0) (SMP52794); Cardiolipin Biosynthesis CL(i-12:0/i-17:0/i-12:0/i-15:0) (SMP52795); Cardiolipin Biosynthesis CL(i-12:0/i-17:0/i-12:0/i-16:0) (SMP52796); Cardiolipin Biosynthesis CL(i-12:0/i-17:0/i-12:0/i-17:0) (SMP52797); Cardiolipin Biosynthesis CL(i-12:0/i-17:0/i-12:0/i-18:0) (SMP52798); Cardiolipin Biosynthesis CL(i-12:0/i-17:0/i-12:0/i-19:0) (SMP52799); Cardiolipin Biosynthesis CL(i-12:0/i-17:0/i-12:0/i-20:0) (SMP52800); Cardiolipin Biosynthesis CL(i-12:0/i-17:0/i-12:0/i-21:0) (SMP52801); Cardiolipin Biosynthesis CL(i-12:0/i-17:0/i-12:0/i-22:0) (SMP52802); Cardiolipin Biosynthesis CL(i-12:0/i-17:0/i-12:0/i-24:0) (SMP52803); Cardiolipin Biosynthesis CL(i-12:0/i-17:0/i-13:0/18:2(9Z,11Z)) (SMP52804); Cardiolipin Biosynthesis CL(i-12:0/i-17:0/i-13:0/a-13:0) (SMP52805); Cardiolipin Biosynthesis CL(i-12:0/i-17:0/i-13:0/a-15:0) (SMP52806); Cardiolipin Biosynthesis CL(i-12:0/i-17:0/i-13:0/a-17:0) (SMP52807); Cardiolipin Biosynthesis CL(i-12:0/i-17:0/i-13:0/a-21:0) (SMP52808); Cardiolipin Biosynthesis CL(i-12:0/i-17:0/i-13:0/a-25:0) (SMP52809); Cardiolipin Biosynthesis CL(i-12:0/i-17:0/i-13:0/i-12:0) (SMP52810); Cardiolipin Biosynthesis CL(i-12:0/i-17:0/i-13:0/i-13:0) (SMP52811); Cardiolipin Biosynthesis CL(i-12:0/i-17:0/i-13:0/i-14:0) (SMP52812); Cardiolipin Biosynthesis CL(i-12:0/i-17:0/i-13:0/i-15:0) (SMP52813); Cardiolipin Biosynthesis CL(i-12:0/i-17:0/i-13:0/i-16:0) (SMP52814); Cardiolipin Biosynthesis CL(i-12:0/i-17:0/i-13:0/i-17:0) (SMP52815); Cardiolipin Biosynthesis CL(i-12:0/i-17:0/i-13:0/i-18:0) (SMP52816); Cardiolipin Biosynthesis CL(i-12:0/i-17:0/i-13:0/i-19:0) (SMP52817); Cardiolipin Biosynthesis CL(i-12:0/i-17:0/i-13:0/i-20:0) (SMP52818); Cardiolipin Biosynthesis CL(i-12:0/i-17:0/i-13:0/i-21:0) (SMP52819); Cardiolipin Biosynthesis CL(i-12:0/i-17:0/i-13:0/i-22:0) (SMP52820); Cardiolipin Biosynthesis CL(i-12:0/i-17:0/i-13:0/i-24:0) (SMP52821); Cardiolipin Biosynthesis CL(i-12:0/i-17:0/i-14:0/18:2(9Z,11Z)) (SMP52822); Cardiolipin Biosynthesis CL(i-12:0/i-17:0/i-14:0/a-13:0) (SMP52823); Cardiolipin Biosynthesis CL(i-12:0/i-17:0/i-14:0/a-15:0) (SMP52824); Cardiolipin Biosynthesis CL(i-12:0/i-17:0/i-14:0/a-17:0) (SMP52825); Cardiolipin Biosynthesis CL(i-12:0/i-17:0/i-14:0/a-21:0) (SMP52826); Cardiolipin Biosynthesis CL(i-12:0/i-17:0/i-14:0/a-25:0) (SMP52827); Cardiolipin Biosynthesis CL(i-12:0/i-17:0/i-14:0/i-12:0) (SMP52828); Cardiolipin Biosynthesis CL(i-12:0/i-17:0/i-14:0/i-13:0) (SMP52829); Cardiolipin Biosynthesis CL(i-12:0/i-17:0/i-14:0/i-14:0) (SMP52830); Cardiolipin Biosynthesis CL(i-12:0/i-17:0/i-14:0/i-15:0) (SMP52831); Cardiolipin Biosynthesis CL(i-12:0/i-17:0/i-14:0/i-16:0) (SMP52832); Cardiolipin Biosynthesis CL(i-12:0/i-17:0/i-14:0/i-17:0) (SMP52833); Cardiolipin Biosynthesis CL(i-12:0/i-17:0/i-14:0/i-18:0) (SMP52834); Cardiolipin Biosynthesis CL(i-12:0/i-17:0/i-14:0/i-19:0) (SMP52835); Cardiolipin Biosynthesis CL(i-12:0/i-17:0/i-14:0/i-20:0) (SMP52836); Cardiolipin Biosynthesis CL(i-12:0/i-17:0/i-14:0/i-21:0) (SMP52837); Cardiolipin Biosynthesis CL(i-12:0/i-17:0/i-14:0/i-22:0) (SMP52838); Cardiolipin Biosynthesis CL(i-12:0/i-17:0/i-14:0/i-24:0) (SMP52839); Cardiolipin Biosynthesis CL(i-12:0/i-17:0/i-15:0/18:2(9Z,11Z)) (SMP52840); Cardiolipin Biosynthesis CL(i-12:0/i-17:0/i-15:0/a-13:0) (SMP52841); Cardiolipin Biosynthesis CL(i-12:0/i-17:0/i-15:0/a-15:0) (SMP52842); Cardiolipin Biosynthesis CL(i-12:0/i-17:0/i-15:0/a-17:0) (SMP52843); Cardiolipin Biosynthesis CL(i-12:0/i-17:0/i-15:0/a-21:0) (SMP52844); Cardiolipin Biosynthesis CL(i-12:0/i-17:0/i-15:0/a-25:0) (SMP52845); Cardiolipin Biosynthesis CL(i-12:0/i-17:0/i-15:0/i-12:0) (SMP52846); Cardiolipin Biosynthesis CL(i-12:0/i-17:0/i-15:0/i-13:0) (SMP52847); Cardiolipin Biosynthesis CL(i-12:0/i-17:0/i-15:0/i-14:0) (SMP52848); Cardiolipin Biosynthesis CL(i-12:0/i-17:0/i-15:0/i-15:0) (SMP52849); Cardiolipin Biosynthesis CL(i-12:0/i-17:0/i-15:0/i-16:0) (SMP52850); Cardiolipin Biosynthesis CL(i-12:0/i-17:0/i-15:0/i-17:0) (SMP52851); Cardiolipin Biosynthesis CL(i-12:0/i-17:0/i-15:0/i-18:0) (SMP52852); Cardiolipin Biosynthesis CL(i-12:0/i-17:0/i-15:0/i-19:0) (SMP52853); Cardiolipin Biosynthesis CL(i-12:0/i-17:0/i-15:0/i-20:0) (SMP52854); Cardiolipin Biosynthesis CL(i-12:0/i-17:0/i-15:0/i-21:0) (SMP52855); Cardiolipin Biosynthesis CL(i-12:0/i-17:0/i-15:0/i-22:0) (SMP52856); Cardiolipin Biosynthesis CL(i-12:0/i-17:0/i-15:0/i-24:0) (SMP52857); Cardiolipin Biosynthesis CL(i-12:0/i-17:0/i-16:0/18:2(9Z,11Z)) (SMP52858); Cardiolipin Biosynthesis CL(i-12:0/i-17:0/i-16:0/a-13:0) (SMP52859); Cardiolipin Biosynthesis CL(i-12:0/i-17:0/i-16:0/a-15:0) (SMP52860); Cardiolipin Biosynthesis CL(i-12:0/i-17:0/i-16:0/a-17:0) (SMP52861); Cardiolipin Biosynthesis CL(i-12:0/i-17:0/i-16:0/a-21:0) (SMP52862); Cardiolipin Biosynthesis CL(i-12:0/i-17:0/i-16:0/a-25:0) (SMP52863); Cardiolipin Biosynthesis CL(i-12:0/i-17:0/i-16:0/i-12:0) (SMP52864); Cardiolipin Biosynthesis CL(i-12:0/i-17:0/i-16:0/i-13:0) (SMP52865); Cardiolipin Biosynthesis CL(i-12:0/i-17:0/i-16:0/i-14:0) (SMP52866); Cardiolipin Biosynthesis CL(i-12:0/i-17:0/i-16:0/i-15:0) (SMP52867); Cardiolipin Biosynthesis CL(i-12:0/i-17:0/i-16:0/i-16:0) (SMP52868); Cardiolipin Biosynthesis CL(i-12:0/i-17:0/i-16:0/i-18:0) (SMP52869); Cardiolipin Biosynthesis CL(i-12:0/i-17:0/i-16:0/i-19:0) (SMP52870); Cardiolipin Biosynthesis CL(i-12:0/i-17:0/i-16:0/i-20:0) (SMP52871); Cardiolipin Biosynthesis CL(i-12:0/i-17:0/i-16:0/i-21:0) (SMP52872); Cardiolipin Biosynthesis CL(i-12:0/i-17:0/i-16:0/i-22:0) (SMP52873); Cardiolipin Biosynthesis CL(i-12:0/i-17:0/i-16:0/i-24:0) (SMP52874); Cardiolipin Biosynthesis CL(i-12:0/i-17:0/i-17:0/18:2(9Z,11Z)) (SMP52875); Cardiolipin Biosynthesis CL(i-12:0/i-17:0/i-17:0/a-13:0) (SMP52876); Cardiolipin Biosynthesis CL(i-12:0/i-17:0/i-17:0/a-15:0) (SMP52877); Cardiolipin Biosynthesis CL(i-12:0/i-17:0/i-17:0/a-17:0) (SMP52878); Cardiolipin Biosynthesis CL(i-12:0/i-17:0/i-17:0/a-21:0) (SMP52879); Cardiolipin Biosynthesis CL(i-12:0/i-17:0/i-17:0/a-25:0) (SMP52880); Cardiolipin Biosynthesis CL(i-12:0/i-17:0/i-17:0/i-12:0) (SMP52881); Cardiolipin Biosynthesis CL(i-12:0/i-17:0/i-17:0/i-13:0) (SMP52882); Cardiolipin Biosynthesis CL(i-12:0/i-17:0/i-17:0/i-14:0) (SMP52883); Cardiolipin Biosynthesis CL(i-12:0/i-17:0/i-17:0/i-15:0) (SMP52884); Cardiolipin Biosynthesis CL(i-12:0/i-17:0/i-17:0/i-16:0) (SMP52885); Cardiolipin Biosynthesis CL(i-12:0/i-17:0/i-17:0/i-17:0) (SMP52886); Cardiolipin Biosynthesis CL(i-12:0/i-17:0/i-17:0/i-18:0) (SMP52887); Cardiolipin Biosynthesis CL(i-12:0/i-17:0/i-17:0/i-19:0) (SMP52888); Cardiolipin Biosynthesis CL(i-12:0/i-17:0/i-17:0/i-20:0) (SMP52889); Cardiolipin Biosynthesis CL(i-12:0/i-17:0/i-17:0/i-21:0) (SMP52890); Cardiolipin Biosynthesis CL(i-12:0/i-17:0/i-17:0/i-22:0) (SMP52891); Cardiolipin Biosynthesis CL(i-12:0/i-17:0/i-17:0/i-24:0) (SMP52892); Cardiolipin Biosynthesis CL(i-12:0/i-17:0/i-18:0/18:2(9Z,11Z)) (SMP52893); Cardiolipin Biosynthesis CL(i-12:0/i-17:0/i-18:0/a-13:0) (SMP52894); Cardiolipin Biosynthesis CL(i-12:0/i-17:0/i-18:0/a-15:0) (SMP52895); Cardiolipin Biosynthesis CL(i-12:0/i-17:0/i-18:0/a-17:0) (SMP52896); Cardiolipin Biosynthesis CL(i-12:0/i-17:0/i-18:0/a-21:0) (SMP52897); Cardiolipin Biosynthesis CL(i-12:0/i-17:0/i-18:0/a-25:0) (SMP52898); Cardiolipin Biosynthesis CL(i-12:0/i-17:0/i-18:0/i-12:0) (SMP52899); Cardiolipin Biosynthesis CL(i-12:0/i-17:0/i-18:0/i-13:0) (SMP52900); Cardiolipin Biosynthesis CL(i-12:0/i-17:0/i-18:0/i-14:0) (SMP52901); Cardiolipin Biosynthesis CL(i-12:0/i-17:0/i-18:0/i-15:0) (SMP52902); Cardiolipin Biosynthesis CL(i-12:0/i-17:0/i-18:0/i-16:0) (SMP52903); Cardiolipin Biosynthesis CL(i-12:0/i-17:0/i-18:0/i-17:0) (SMP52904); Cardiolipin Biosynthesis CL(i-12:0/i-17:0/i-18:0/i-18:0) (SMP52905); Cardiolipin Biosynthesis CL(i-12:0/i-17:0/i-18:0/i-19:0) (SMP52906); Cardiolipin Biosynthesis CL(i-12:0/i-17:0/i-18:0/i-20:0) (SMP52907); Cardiolipin Biosynthesis CL(i-12:0/i-17:0/i-18:0/i-21:0) (SMP52908); Cardiolipin Biosynthesis CL(i-12:0/i-17:0/i-18:0/i-22:0) (SMP52909); Cardiolipin Biosynthesis CL(i-12:0/i-17:0/i-18:0/i-24:0) (SMP52910); Cardiolipin Biosynthesis CL(i-12:0/i-17:0/i-19:0/18:2(9Z,11Z)) (SMP52911); Cardiolipin Biosynthesis CL(i-12:0/i-17:0/i-19:0/a-13:0) (SMP52912); Cardiolipin Biosynthesis CL(i-12:0/i-17:0/i-19:0/a-15:0) (SMP52913); Cardiolipin Biosynthesis CL(i-12:0/i-17:0/i-19:0/a-17:0) (SMP52914); Cardiolipin Biosynthesis CL(i-12:0/i-17:0/i-19:0/a-21:0) (SMP52915); Cardiolipin Biosynthesis CL(i-12:0/i-17:0/i-19:0/a-25:0) (SMP52916); Cardiolipin Biosynthesis CL(i-12:0/i-17:0/i-19:0/i-12:0) (SMP52917); Cardiolipin Biosynthesis CL(i-12:0/i-17:0/i-19:0/i-13:0) (SMP52918); Cardiolipin Biosynthesis CL(i-12:0/i-17:0/i-19:0/i-14:0) (SMP52919); Cardiolipin Biosynthesis CL(i-12:0/i-17:0/i-19:0/i-15:0) (SMP52920); Cardiolipin Biosynthesis CL(i-12:0/i-17:0/i-19:0/i-16:0) (SMP52921); Cardiolipin Biosynthesis CL(i-12:0/i-17:0/i-19:0/i-17:0) (SMP52922); Cardiolipin Biosynthesis CL(i-12:0/i-17:0/i-19:0/i-18:0) (SMP52923); Cardiolipin Biosynthesis CL(i-12:0/i-17:0/i-19:0/i-19:0) (SMP52924); Cardiolipin Biosynthesis CL(i-12:0/i-17:0/i-19:0/i-20:0) (SMP52925); Cardiolipin Biosynthesis CL(i-12:0/i-17:0/i-19:0/i-21:0) (SMP52926); Cardiolipin Biosynthesis CL(i-12:0/i-17:0/i-19:0/i-22:0) (SMP52927); Cardiolipin Biosynthesis CL(i-12:0/i-17:0/i-19:0/i-24:0) (SMP52928); Cardiolipin Biosynthesis CL(i-12:0/i-17:0/i-20:0/18:2(9Z,11Z)) (SMP52929); Cardiolipin Biosynthesis CL(i-12:0/i-17:0/i-20:0/a-13:0) (SMP52930); Cardiolipin Biosynthesis CL(i-12:0/i-17:0/i-20:0/a-15:0) (SMP52931); Cardiolipin Biosynthesis CL(i-12:0/i-17:0/i-20:0/a-17:0) (SMP52932); Cardiolipin Biosynthesis CL(i-12:0/i-17:0/i-20:0/a-21:0) (SMP52933); Cardiolipin Biosynthesis CL(i-12:0/i-17:0/i-20:0/a-25:0) (SMP52934); Cardiolipin Biosynthesis CL(i-12:0/i-17:0/i-20:0/i-12:0) (SMP52935); Cardiolipin Biosynthesis CL(i-12:0/i-17:0/i-20:0/i-13:0) (SMP52936); Cardiolipin Biosynthesis CL(i-12:0/i-17:0/i-20:0/i-14:0) (SMP52937); Cardiolipin Biosynthesis CL(i-12:0/i-17:0/i-20:0/i-15:0) (SMP52938); Cardiolipin Biosynthesis CL(i-12:0/i-17:0/i-20:0/i-16:0) (SMP52939); Cardiolipin Biosynthesis CL(i-12:0/i-17:0/i-20:0/i-17:0) (SMP52940); Cardiolipin Biosynthesis CL(i-12:0/i-17:0/i-20:0/i-18:0) (SMP52941); Cardiolipin Biosynthesis CL(i-12:0/i-17:0/i-20:0/i-19:0) (SMP52942); Cardiolipin Biosynthesis CL(i-12:0/i-17:0/i-20:0/i-20:0) (SMP52943); Cardiolipin Biosynthesis CL(i-12:0/i-17:0/i-20:0/i-21:0) (SMP52944); Cardiolipin Biosynthesis CL(i-12:0/i-17:0/i-20:0/i-22:0) (SMP52945); Cardiolipin Biosynthesis CL(i-12:0/i-17:0/i-20:0/i-24:0) (SMP52946); Cardiolipin Biosynthesis CL(i-12:0/i-17:0/i-21:0/18:2(9Z,11Z)) (SMP52947); Cardiolipin Biosynthesis CL(i-12:0/i-17:0/i-21:0/a-13:0) (SMP52948); Cardiolipin Biosynthesis CL(i-12:0/i-17:0/i-21:0/a-15:0) (SMP52949); Cardiolipin Biosynthesis CL(i-12:0/i-17:0/i-21:0/a-17:0) (SMP52950); Cardiolipin Biosynthesis CL(i-12:0/i-17:0/i-21:0/a-21:0) (SMP52951); Cardiolipin Biosynthesis CL(i-12:0/i-17:0/i-21:0/a-25:0) (SMP52952); Cardiolipin Biosynthesis CL(i-12:0/i-17:0/i-21:0/i-12:0) (SMP52953); Cardiolipin Biosynthesis CL(i-12:0/i-17:0/i-21:0/i-13:0) (SMP52954); Cardiolipin Biosynthesis CL(i-12:0/i-17:0/i-21:0/i-14:0) (SMP52955); Cardiolipin Biosynthesis CL(i-12:0/i-17:0/i-21:0/i-15:0) (SMP52956); Cardiolipin Biosynthesis CL(i-12:0/i-17:0/i-21:0/i-16:0) (SMP52957); Cardiolipin Biosynthesis CL(i-12:0/i-17:0/i-21:0/i-17:0) (SMP52958); Cardiolipin Biosynthesis CL(i-12:0/i-17:0/i-21:0/i-18:0) (SMP52959); Cardiolipin Biosynthesis CL(i-12:0/i-17:0/i-21:0/i-19:0) (SMP52960); Cardiolipin Biosynthesis CL(i-12:0/i-17:0/i-21:0/i-20:0) (SMP52961); Cardiolipin Biosynthesis CL(i-12:0/i-17:0/i-21:0/i-21:0) (SMP52962); Cardiolipin Biosynthesis CL(i-12:0/i-17:0/i-21:0/i-22:0) (SMP52963); Cardiolipin Biosynthesis CL(i-12:0/i-17:0/i-21:0/i-24:0) (SMP52964); Cardiolipin Biosynthesis CL(i-12:0/i-17:0/i-22:0/18:2(9Z,11Z)) (SMP52965); Cardiolipin Biosynthesis CL(i-12:0/i-17:0/i-22:0/a-13:0) (SMP52966); Cardiolipin Biosynthesis CL(i-12:0/i-17:0/i-22:0/a-15:0) (SMP52967); Cardiolipin Biosynthesis CL(i-12:0/i-17:0/i-22:0/a-17:0) (SMP52968); Cardiolipin Biosynthesis CL(i-12:0/i-17:0/i-22:0/a-21:0) (SMP52969); Cardiolipin Biosynthesis CL(i-12:0/i-17:0/i-22:0/a-25:0) (SMP52970); Cardiolipin Biosynthesis CL(i-12:0/i-17:0/i-22:0/i-12:0) (SMP52971); Cardiolipin Biosynthesis CL(i-12:0/i-17:0/i-22:0/i-13:0) (SMP52972); Cardiolipin Biosynthesis CL(i-12:0/i-17:0/i-22:0/i-14:0) (SMP52973); Cardiolipin Biosynthesis CL(i-12:0/i-17:0/i-22:0/i-15:0) (SMP52974); Cardiolipin Biosynthesis CL(i-12:0/i-17:0/i-22:0/i-16:0) (SMP52975); Cardiolipin Biosynthesis CL(i-12:0/i-17:0/i-22:0/i-17:0) (SMP52976); Cardiolipin Biosynthesis CL(i-12:0/i-17:0/i-22:0/i-18:0) (SMP52977); Cardiolipin Biosynthesis CL(i-12:0/i-17:0/i-22:0/i-19:0) (SMP52978); Cardiolipin Biosynthesis CL(i-12:0/i-17:0/i-22:0/i-20:0) (SMP52979); Cardiolipin Biosynthesis CL(i-12:0/i-17:0/i-22:0/i-21:0) (SMP52980); Cardiolipin Biosynthesis CL(i-12:0/i-17:0/i-22:0/i-22:0) (SMP52981); Cardiolipin Biosynthesis CL(i-12:0/i-17:0/i-22:0/i-24:0) (SMP52982); Cardiolipin Biosynthesis CL(i-12:0/i-17:0/i-24:0/18:2(9Z,11Z)) (SMP52983); Cardiolipin Biosynthesis CL(i-12:0/i-17:0/i-24:0/a-13:0) (SMP52984); Cardiolipin Biosynthesis CL(i-12:0/i-17:0/i-24:0/a-15:0) (SMP52985); Cardiolipin Biosynthesis CL(i-12:0/i-17:0/i-24:0/a-17:0) (SMP52986); Cardiolipin Biosynthesis CL(i-12:0/i-17:0/i-24:0/a-21:0) (SMP52987); Cardiolipin Biosynthesis CL(i-12:0/i-17:0/i-24:0/a-25:0) (SMP52988); Cardiolipin Biosynthesis CL(i-12:0/i-17:0/i-24:0/i-12:0) (SMP52989); Cardiolipin Biosynthesis CL(i-12:0/i-17:0/i-24:0/i-13:0) (SMP52990); Cardiolipin Biosynthesis CL(i-12:0/i-17:0/i-24:0/i-14:0) (SMP52991); Cardiolipin Biosynthesis CL(i-12:0/i-17:0/i-24:0/i-15:0) (SMP52992); Cardiolipin Biosynthesis CL(i-12:0/i-17:0/i-24:0/i-16:0) (SMP52993); Cardiolipin Biosynthesis CL(i-12:0/i-17:0/i-24:0/i-17:0) (SMP52994); Cardiolipin Biosynthesis CL(i-12:0/i-17:0/i-24:0/i-18:0) (SMP52995); Cardiolipin Biosynthesis CL(i-12:0/i-17:0/i-24:0/i-19:0) (SMP52996); Cardiolipin Biosynthesis CL(i-12:0/i-17:0/i-24:0/i-20:0) (SMP52997); Cardiolipin Biosynthesis CL(i-12:0/i-17:0/i-24:0/i-21:0) (SMP52998); Cardiolipin Biosynthesis CL(i-12:0/i-17:0/i-24:0/i-22:0) (SMP52999); Cardiolipin Biosynthesis CL(i-12:0/i-17:0/i-24:0/i-24:0) (SMP53000); Cardiolipin Biosynthesis CL(i-12:0/i-18:0/18:2(9Z,11Z)/18:2(9Z,11Z)) (SMP53001); Cardiolipin Biosynthesis CL(i-12:0/i-18:0/18:2(9Z,11Z)/a-13:0) (SMP53002); Cardiolipin Biosynthesis CL(i-12:0/i-18:0/18:2(9Z,11Z)/a-15:0) (SMP53003); Cardiolipin Biosynthesis CL(i-12:0/i-18:0/18:2(9Z,11Z)/a-17:0) (SMP53004); Cardiolipin Biosynthesis CL(i-12:0/i-18:0/18:2(9Z,11Z)/a-21:0) (SMP53005); Cardiolipin Biosynthesis CL(i-12:0/i-18:0/18:2(9Z,11Z)/a-25:0) (SMP53006); Cardiolipin Biosynthesis CL(i-12:0/i-18:0/18:2(9Z,11Z)/i-12:0) (SMP53007); Cardiolipin Biosynthesis CL(i-12:0/i-18:0/18:2(9Z,11Z)/i-13:0) (SMP53008); Cardiolipin Biosynthesis CL(i-12:0/i-18:0/18:2(9Z,11Z)/i-14:0) (SMP53009); Cardiolipin Biosynthesis CL(i-12:0/i-18:0/18:2(9Z,11Z)/i-15:0) (SMP53010); Cardiolipin Biosynthesis CL(i-12:0/i-18:0/18:2(9Z,11Z)/i-16:0) (SMP53011); Cardiolipin Biosynthesis CL(i-12:0/i-18:0/18:2(9Z,11Z)/i-17:0) (SMP53012); Cardiolipin Biosynthesis CL(i-12:0/i-18:0/18:2(9Z,11Z)/i-18:0) (SMP53013); Cardiolipin Biosynthesis CL(i-12:0/i-18:0/18:2(9Z,11Z)/i-19:0) (SMP53014); Cardiolipin Biosynthesis CL(i-12:0/i-18:0/18:2(9Z,11Z)/i-20:0) (SMP53015); Cardiolipin Biosynthesis CL(i-12:0/i-18:0/18:2(9Z,11Z)/i-21:0) (SMP53016); Cardiolipin Biosynthesis CL(i-12:0/i-18:0/18:2(9Z,11Z)/i-22:0) (SMP53017); Cardiolipin Biosynthesis CL(i-12:0/i-18:0/18:2(9Z,11Z)/i-24:0) (SMP53018); Cardiolipin Biosynthesis CL(i-12:0/i-18:0/a-13:0/18:2(9Z,11Z)) (SMP53019); Cardiolipin Biosynthesis CL(i-12:0/i-18:0/a-13:0/a-13:0) (SMP53020); Cardiolipin Biosynthesis CL(i-12:0/i-18:0/a-13:0/a-15:0) (SMP53021); Cardiolipin Biosynthesis CL(i-12:0/i-18:0/a-13:0/a-17:0) (SMP53022); Cardiolipin Biosynthesis CL(i-12:0/i-18:0/a-13:0/a-21:0) (SMP53023); Cardiolipin Biosynthesis CL(i-12:0/i-18:0/a-13:0/a-25:0) (SMP53024); Cardiolipin Biosynthesis CL(i-12:0/i-18:0/a-13:0/i-12:0) (SMP53025); Cardiolipin Biosynthesis CL(i-12:0/i-18:0/a-13:0/i-13:0) (SMP53026); Cardiolipin Biosynthesis CL(i-12:0/i-18:0/a-13:0/i-14:0) (SMP53027); Cardiolipin Biosynthesis CL(i-12:0/i-18:0/a-13:0/i-15:0) (SMP53028); Cardiolipin Biosynthesis CL(i-12:0/i-18:0/a-13:0/i-16:0) (SMP53029); Cardiolipin Biosynthesis CL(i-12:0/i-18:0/a-13:0/i-17:0) (SMP53030); Cardiolipin Biosynthesis CL(i-12:0/i-18:0/a-13:0/i-18:0) (SMP53031); Cardiolipin Biosynthesis CL(i-12:0/i-18:0/a-13:0/i-19:0) (SMP53032); Cardiolipin Biosynthesis CL(i-12:0/i-18:0/a-13:0/i-20:0) (SMP53033); Cardiolipin Biosynthesis CL(i-12:0/i-18:0/a-13:0/i-21:0) (SMP53034); Cardiolipin Biosynthesis CL(i-12:0/i-18:0/a-13:0/i-22:0) (SMP53035); Cardiolipin Biosynthesis CL(i-12:0/i-18:0/a-13:0/i-24:0) (SMP53036); Cardiolipin Biosynthesis CL(i-12:0/i-18:0/a-15:0/18:2(9Z,11Z)) (SMP53037); Cardiolipin Biosynthesis CL(i-12:0/i-18:0/a-15:0/a-13:0) (SMP53038); Cardiolipin Biosynthesis CL(i-12:0/i-18:0/a-15:0/a-15:0) (SMP53039); Cardiolipin Biosynthesis CL(i-12:0/i-18:0/a-15:0/a-17:0) (SMP53040); Cardiolipin Biosynthesis CL(i-12:0/i-18:0/a-15:0/a-21:0) (SMP53041); Cardiolipin Biosynthesis CL(i-12:0/i-18:0/a-15:0/a-25:0) (SMP53042); Cardiolipin Biosynthesis CL(i-12:0/i-18:0/a-15:0/i-12:0) (SMP53043); Cardiolipin Biosynthesis CL(i-12:0/i-18:0/a-15:0/i-13:0) (SMP53044); Cardiolipin Biosynthesis CL(i-12:0/i-18:0/a-15:0/i-14:0) (SMP53045); Cardiolipin Biosynthesis CL(i-12:0/i-18:0/a-15:0/i-15:0) (SMP53046); Cardiolipin Biosynthesis CL(i-12:0/i-18:0/a-15:0/i-16:0) (SMP53047); Cardiolipin Biosynthesis CL(i-12:0/i-18:0/a-15:0/i-17:0) (SMP53048); Cardiolipin Biosynthesis CL(i-12:0/i-18:0/a-15:0/i-18:0) (SMP53049); Cardiolipin Biosynthesis CL(i-12:0/i-18:0/a-15:0/i-19:0) (SMP53050); Cardiolipin Biosynthesis CL(i-12:0/i-18:0/a-15:0/i-20:0) (SMP53051); Cardiolipin Biosynthesis CL(i-12:0/i-18:0/a-15:0/i-21:0) (SMP53052); Cardiolipin Biosynthesis CL(i-12:0/i-18:0/a-15:0/i-22:0) (SMP53053); Cardiolipin Biosynthesis CL(i-12:0/i-18:0/a-15:0/i-24:0) (SMP53054); Cardiolipin Biosynthesis CL(i-12:0/i-18:0/a-17:0/18:2(9Z,11Z)) (SMP53055); Cardiolipin Biosynthesis CL(i-12:0/i-18:0/a-17:0/a-13:0) (SMP53056); Cardiolipin Biosynthesis CL(i-12:0/i-18:0/a-17:0/a-15:0) (SMP53057); Cardiolipin Biosynthesis CL(i-12:0/i-18:0/a-17:0/a-17:0) (SMP53058); Cardiolipin Biosynthesis CL(i-12:0/i-18:0/a-17:0/a-21:0) (SMP53059); Cardiolipin Biosynthesis CL(i-12:0/i-18:0/a-17:0/a-25:0) (SMP53060); Cardiolipin Biosynthesis CL(i-12:0/i-18:0/a-17:0/i-12:0) (SMP53061); Cardiolipin Biosynthesis CL(i-12:0/i-18:0/a-17:0/i-13:0) (SMP53062); Cardiolipin Biosynthesis CL(i-12:0/i-18:0/a-17:0/i-14:0) (SMP53063); Cardiolipin Biosynthesis CL(i-12:0/i-18:0/a-17:0/i-15:0) (SMP53064); Cardiolipin Biosynthesis CL(i-12:0/i-18:0/a-17:0/i-16:0) (SMP53065); Cardiolipin Biosynthesis CL(i-12:0/i-18:0/a-17:0/i-17:0) (SMP53066); Cardiolipin Biosynthesis CL(i-12:0/i-18:0/a-17:0/i-18:0) (SMP53067); Cardiolipin Biosynthesis CL(i-12:0/i-18:0/a-17:0/i-19:0) (SMP53068); Cardiolipin Biosynthesis CL(i-12:0/i-18:0/a-17:0/i-20:0) (SMP53069); Cardiolipin Biosynthesis CL(i-12:0/i-18:0/a-17:0/i-21:0) (SMP53070); Cardiolipin Biosynthesis CL(i-12:0/i-18:0/a-17:0/i-22:0) (SMP53071); Cardiolipin Biosynthesis CL(i-12:0/i-18:0/a-17:0/i-24:0) (SMP53072); Cardiolipin Biosynthesis CL(i-12:0/i-18:0/a-21:0/18:2(9Z,11Z)) (SMP53073); Cardiolipin Biosynthesis CL(i-12:0/i-18:0/a-21:0/a-13:0) (SMP53074); Cardiolipin Biosynthesis CL(i-12:0/i-18:0/a-21:0/a-15:0) (SMP53075); Cardiolipin Biosynthesis CL(i-12:0/i-18:0/a-21:0/a-17:0) (SMP53076); Cardiolipin Biosynthesis CL(i-12:0/i-18:0/a-21:0/a-21:0) (SMP53077); Cardiolipin Biosynthesis CL(i-12:0/i-18:0/a-21:0/a-25:0) (SMP53078); Cardiolipin Biosynthesis CL(i-12:0/i-18:0/a-21:0/i-12:0) (SMP53079); Cardiolipin Biosynthesis CL(i-12:0/i-18:0/a-21:0/i-13:0) (SMP53080); Cardiolipin Biosynthesis CL(i-12:0/i-18:0/a-21:0/i-14:0) (SMP53081); Cardiolipin Biosynthesis CL(i-12:0/i-18:0/a-21:0/i-15:0) (SMP53082); Cardiolipin Biosynthesis CL(i-12:0/i-18:0/a-21:0/i-16:0) (SMP53083); Cardiolipin Biosynthesis CL(i-12:0/i-18:0/a-21:0/i-17:0) (SMP53084); Cardiolipin Biosynthesis CL(i-12:0/i-18:0/a-21:0/i-18:0) (SMP53085); Cardiolipin Biosynthesis CL(i-12:0/i-18:0/a-21:0/i-19:0) (SMP53086); Cardiolipin Biosynthesis CL(i-12:0/i-18:0/a-21:0/i-20:0) (SMP53087)